MIT1002_MajorityRule_SEED_model (C-CoMP-STC/GEM-mit1002): Benzoate degradation
Organism: Alteromonas macleodii
11 reactions and 12 genes.
The model file names no subsystems; reactions are grouped by the subsystem or pathway that their identifiers have in BiGG, VMH, KEGG or MetaCyc, so a group may be only a fragment of its pathway.

- O2 + Catechol => H+ + 2-Hydroxymuconic semialdehyde in the cytosol_0. Catechol:oxygen 2,3-oxidoreductase(decyclizing) (EC 1.13.11.2), encoded by MIT1002_02094.
- Formate + H+ + Oxopent-4-enoate <=> H2O + 2-Hydroxymuconic semialdehyde in the cytosol_0. 2 hydroxymuconate semialdehyde formylhydrolase (EC 3.7.1.9), encoded by MIT1002_02096.
- H2O + NAD + 2-Hydroxymuconic semialdehyde <=> NADH + 2 H+ + 2-Hydroxymuconate in the cytosol_0. 2-Hydroxymuconate semialdehyde:NAD+ 6-oxidoreductase (EC 1.2.1.32, 1.2.1.85), encoded by MIT1002_02095.
- 2-Hydroxymuconate => 4-Oxalocrotonate in the cytosol_0. 4-oxalocrotonate tautomerase (EC 5.3.2.-, 5.3.2.6), encoded by MIT1002_02101.
- H+ + 4-Oxalocrotonate => CO2 + Oxopent-4-enoate in the cytosol_0. 4-Oxalocrotonate carboxy-lyase (EC 4.1.1.77), encoded by MIT1002_02100.
- H2O + O2 + 3-Sulfocatechol => 2 H+ + Sulfite + 2-Hydroxymuconate in the cytosol_0. 2,3-dihydroxybenzenesulfonate 2,3-dioxygenase (EC 1.13.11.2), encoded by MIT1002_02094.
- Glutaconyl-1-CoA => CO2 + Crotonyl-CoA in the cytosol_0. Glutaconyl-1-CoA carboxy-lyase (EC 4.1.1.70, 7.2.4.e), encoded by MIT1002_01136.
- Parapyruvate <=> 2 Pyruvate in the cytosol_0. 4 hydroxy 4 methyl 2 oxoglutarate pyruvate lyase pyruvate forming (EC 4.1.3.17), encoded by MIT1002_03744.
- 4-Carboxy-4-hydroxy-2-oxoadipate <=> Pyruvate + Oxaloacetate in the cytosol_0. 4 carboxy 4 hydroxy 2 oxoadipate oxaloacetate lyase pyruvate forming (EC 4.1.3.17), encoded by MIT1002_03744.
- NAD + 3-Hydroxypimelyl-CoA <=> NADH + H+ + 3-Ketopimelyl-CoA in the cytosol_0. 3-hydroxypimeloyl-CoA:NAD+ oxidoreductase (EC 1.1.1.259), encoded by MIT1002_00575 or MIT1002_01287 or MIT1002_01750.
- H2O + 3-oxoadipate-enol-lactone => H+ + 3-Oxoadipate in the cytosol_0. 4-Carboxymethylbut-3-en-4-olide enol-lactonohydrolase (EC 3.1.1.24), encoded by MIT1002_00238 or MIT1002_03878.

Genes: MIT1002_02094, MIT1002_01136, MIT1002_02100, MIT1002_03744, MIT1002_00575, MIT1002_01287, MIT1002_01750, MIT1002_02096, MIT1002_02095, MIT1002_00238, MIT1002_03878, MIT1002_02101